Porphyromonas_gingivalis_W83_SEED_model (yw595/SEED): Glutamine, Glutamate, Aspartate and Asparagine Biosynthesis
Organism: Porphyromonas gingivalis W83
4 reactions and 4 genes.

1. L-Asparagine amidohydrolase (rxn00342), EC 3.5.1.38
   H2O + L-Asparagine -> NH3 + L-Aspartate  (cytosol)
   Genes: peg.1819

2. L-Aspartate ammonia-lyase (rxn00347), EC 4.3.1.1
   L-Aspartate <-> NH3 + Fumarate  (cytosol)
   Genes: peg.1487

3. L-Glutamate racemase (rxn00193), EC 5.1.1.3
   L-Glutamate <-> D-Glutamate  (cytosol)
   Genes: peg.618

4. L-Glutamate:NAD+ oxidoreductase (deaminating) (rxn00182), EC 1.4.1.2
   H2O + NAD + L-Glutamate <-> NADH + NH3 + 2-Oxoglutarate + H+  (cytosol)
   Genes: peg.1060

Genes: peg.1819, peg.618, peg.1060, peg.1487